Metabolic pathways - Cellvibrio sp. KY-GH-1 (part 1 of 7)
KEGG pathway ceg01100
Organism: Cellvibrio sp. KY-GH-1 (Prokaryotes > Bacteria > other Gammaproteobacteria > Cellvibrio)
Projected from a reference pathway through KEGG orthologs, so not all of it need apply to this organism.
Class: Pathway map

Fatty acid biosynthesis, elongation (module M00083, complete in this genome)
1) Acetyl-[acyl-carrier protein] + Malonyl-[acyl-carrier protein] <=> Acetoacetyl-[acp]. Acetyl-[acyl-carrier protein] + Malonyl-[acyl-carrier protein] <=> Acetoacetyl-[acp] + CO2 + Acyl-carrier protein (R04355, EC 2.3.1.179, 2.3.1.41). Catalysed by 3-oxoacyl-[acyl-carrier-protein] synthase I: D0C16_12695, D0C16_16335, D0C16_19980; 3-oxoacyl-[acyl-carrier-protein] synthase II: fabF (D0C16_02155), D0C16_16320, fabF (D0C16_22075).
2) Acetoacetyl-[acp] <=> (3R)-3-Hydroxybutanoyl-[acyl-carrier protein]. (3R)-3-Hydroxybutanoyl-[acyl-carrier protein] + NADP+ <=> Acetoacetyl-[acp] + NADPH + H+ (R04533, EC 1.1.1.100). Catalysed by 3-oxoacyl-[acyl-carrier protein] reductase: fabG (D0C16_02145), D0C16_04330, fabG (D0C16_16325).
3) (3R)-3-Hydroxybutanoyl-[acyl-carrier protein] <=> But-2-enoyl-[acyl-carrier protein]. (3R)-3-Hydroxybutanoyl-[acyl-carrier protein] <=> But-2-enoyl-[acyl-carrier protein] + H2O (R04428, EC 4.2.1.59). Catalysed by 3-hydroxyacyl-[acyl-carrier protein] dehydratase / trans-2-decenoyl-[acyl-carrier protein] isomerase: fabA (D0C16_19985); 3-hydroxyacyl-[acyl-carrier-protein] dehydratase: fabZ (D0C16_09215).
4) But-2-enoyl-[acyl-carrier protein] <=> Butyryl-[acp]. Butyryl-[acp] + NAD+ <=> But-2-enoyl-[acyl-carrier protein] + NADH + H+ (R04429, EC 1.3.1.9). Catalysed by enoyl-[acyl-carrier protein] reductase / trans-2-enoyl-CoA reductase (NAD+): D0C16_07165.
5) Butyryl-[acp] + Malonyl-[acyl-carrier protein] <=> 3-Oxohexanoyl-[acp]. Butyryl-[acp] + Malonyl-[acyl-carrier protein] <=> 3-Oxohexanoyl-[acp] + CO2 + Acyl-carrier protein (R04952, EC 2.3.1.179, 2.3.1.41). Catalysed by 3-oxoacyl-[acyl-carrier-protein] synthase I: D0C16_12695, D0C16_16335, D0C16_19980; 3-oxoacyl-[acyl-carrier-protein] synthase II: fabF, D0C16_16320.
6) 3-Oxohexanoyl-[acp] <=> (3R)-3-Hydroxyhexanoyl-[acyl-carrier protein]. (3R)-3-Hydroxyhexanoyl-[acyl-carrier protein] + NADP+ <=> 3-Oxohexanoyl-[acp] + NADPH + H+ (R04953, EC 1.1.1.100). Catalysed by 3-oxoacyl-[acyl-carrier protein] reductase: fabG, D0C16_04330.
7) (3R)-3-Hydroxyhexanoyl-[acyl-carrier protein] <=> trans-Hex-2-enoyl-[acp]. (3R)-3-Hydroxyhexanoyl-[acyl-carrier protein] <=> trans-Hex-2-enoyl-[acp] + H2O (R04954, EC 4.2.1.59). Catalysed by 3-hydroxyacyl-[acyl-carrier protein] dehydratase / trans-2-decenoyl-[acyl-carrier protein] isomerase: fabA; 3-hydroxyacyl-[acyl-carrier-protein] dehydratase: fabZ.
8) trans-Hex-2-enoyl-[acp] <=> Hexanoyl-[acp]. Hexanoyl-[acp] + NAD+ <=> trans-Hex-2-enoyl-[acp] + NADH + H+ (R04955, EC 1.3.1.9). Catalysed by enoyl-[acyl-carrier protein] reductase / trans-2-enoyl-CoA reductase (NAD+): D0C16_07165.
9) Hexanoyl-[acp] + Malonyl-[acyl-carrier protein] <=> 3-Oxooctanoyl-[acp]. Hexanoyl-[acp] + Malonyl-[acyl-carrier protein] <=> 3-Oxooctanoyl-[acp] + CO2 + Acyl-carrier protein (R04957, EC 2.3.1.179, 2.3.1.41). Catalysed by 3-oxoacyl-[acyl-carrier-protein] synthase I: D0C16_12695, D0C16_16335, D0C16_19980; 3-oxoacyl-[acyl-carrier-protein] synthase II: fabF, D0C16_16320.
10) 3-Oxooctanoyl-[acp] <=> (3R)-3-Hydroxyoctanoyl-[acyl-carrier protein]. (3R)-3-Hydroxyoctanoyl-[acyl-carrier protein] + NADP+ <=> 3-Oxooctanoyl-[acp] + NADPH + H+ (R04536, EC 1.1.1.100). Catalysed by 3-oxoacyl-[acyl-carrier protein] reductase: fabG, D0C16_04330.
11) (3R)-3-Hydroxyoctanoyl-[acyl-carrier protein] <=> trans-Oct-2-enoyl-[acp]. (3R)-3-Hydroxyoctanoyl-[acyl-carrier protein] <=> trans-Oct-2-enoyl-[acp] + H2O (R04537, EC 4.2.1.59). Catalysed by 3-hydroxyacyl-[acyl-carrier protein] dehydratase / trans-2-decenoyl-[acyl-carrier protein] isomerase: fabA; 3-hydroxyacyl-[acyl-carrier-protein] dehydratase: fabZ.
12) trans-Oct-2-enoyl-[acp] <=> Octanoyl-[acp]. Octanoyl-[acp] + NAD+ <=> trans-Oct-2-enoyl-[acp] + NADH + H+ (R04958, EC 1.3.1.9). Catalysed by enoyl-[acyl-carrier protein] reductase / trans-2-enoyl-CoA reductase (NAD+): D0C16_07165.
13) Octanoyl-[acp] + Malonyl-[acyl-carrier protein] <=> 3-Oxodecanoyl-[acp]. Octanoyl-[acp] + Malonyl-[acyl-carrier protein] <=> 3-Oxodecanoyl-[acp] + CO2 + Acyl-carrier protein (R04960, EC 2.3.1.179, 2.3.1.41). Catalysed by 3-oxoacyl-[acyl-carrier-protein] synthase I: D0C16_12695, D0C16_16335, D0C16_19980; 3-oxoacyl-[acyl-carrier-protein] synthase II: fabF, D0C16_16320.
14) 3-Oxodecanoyl-[acp] <=> (3R)-3-Hydroxydecanoyl-[acyl-carrier protein]. (3R)-3-Hydroxydecanoyl-[acyl-carrier protein] + NADP+ <=> 3-Oxodecanoyl-[acp] + NADPH (R04534, EC 1.1.1.100). Catalysed by 3-oxoacyl-[acyl-carrier protein] reductase: fabG, D0C16_04330.
15) (3R)-3-Hydroxydecanoyl-[acyl-carrier protein] <=> trans-Dec-2-enoyl-[acp]. (3R)-3-Hydroxydecanoyl-[acyl-carrier protein] <=> trans-Dec-2-enoyl-[acp] + H2O (R04535, EC 4.2.1.59). Catalysed by 3-hydroxyacyl-[acyl-carrier protein] dehydratase / trans-2-decenoyl-[acyl-carrier protein] isomerase: fabA; 3-hydroxyacyl-[acyl-carrier-protein] dehydratase: fabZ.
16) trans-Dec-2-enoyl-[acp] <=> Decanoyl-[acp]. Decanoyl-[acp] + NAD+ <=> trans-Dec-2-enoyl-[acp] + NADH + H+ (R04961, EC 1.3.1.9). Catalysed by enoyl-[acyl-carrier protein] reductase / trans-2-enoyl-CoA reductase (NAD+): D0C16_07165.
17) Decanoyl-[acp] + Malonyl-[acyl-carrier protein] <=> 3-Oxododecanoyl-[acp]. Decanoyl-[acp] + Malonyl-[acyl-carrier protein] <=> 3-Oxododecanoyl-[acp] + CO2 + Acyl-carrier protein (R04963, EC 2.3.1.179, 2.3.1.41). Catalysed by 3-oxoacyl-[acyl-carrier-protein] synthase I: D0C16_12695, D0C16_16335, D0C16_19980; 3-oxoacyl-[acyl-carrier-protein] synthase II: fabF, D0C16_16320.
18) 3-Oxododecanoyl-[acp] <=> (3R)-3-Hydroxydodecanoyl-[acyl-carrier protein]. (3R)-3-Hydroxydodecanoyl-[acyl-carrier protein] + NADP+ <=> 3-Oxododecanoyl-[acp] + NADPH + H+ (R04964, EC 1.1.1.100). Catalysed by 3-oxoacyl-[acyl-carrier protein] reductase: fabG, D0C16_04330.
19) (3R)-3-Hydroxydodecanoyl-[acyl-carrier protein] <=> trans-Dodec-2-enoyl-[acp]. (3R)-3-Hydroxydodecanoyl-[acyl-carrier protein] <=> trans-Dodec-2-enoyl-[acp] + H2O (R04965, EC 4.2.1.59). Catalysed by 3-hydroxyacyl-[acyl-carrier protein] dehydratase / trans-2-decenoyl-[acyl-carrier protein] isomerase: fabA; 3-hydroxyacyl-[acyl-carrier-protein] dehydratase: fabZ.
20) trans-Dodec-2-enoyl-[acp] <=> Dodecanoyl-[acyl-carrier protein]. Dodecanoyl-[acyl-carrier protein] + NAD+ <=> trans-Dodec-2-enoyl-[acp] + NADH + H+ (R04724, EC 1.3.1.9). Catalysed by enoyl-[acyl-carrier protein] reductase / trans-2-enoyl-CoA reductase (NAD+): D0C16_07165.
21) Dodecanoyl-[acyl-carrier protein] + Malonyl-[acyl-carrier protein] <=> 3-Oxotetradecanoyl-[acp]. Dodecanoyl-[acyl-carrier protein] + Malonyl-[acyl-carrier protein] <=> 3-Oxotetradecanoyl-[acp] + CO2 + Acyl-carrier protein (R04726, EC 2.3.1.179, 2.3.1.41). Catalysed by 3-oxoacyl-[acyl-carrier-protein] synthase I: D0C16_12695, D0C16_16335, D0C16_19980; 3-oxoacyl-[acyl-carrier-protein] synthase II: fabF, D0C16_16320.
22) 3-Oxotetradecanoyl-[acp] <=> (3R)-3-Hydroxytetradecanoyl-[acyl-carrier protein]. (3R)-3-Hydroxytetradecanoyl-[acyl-carrier protein] + NADP+ <=> 3-Oxotetradecanoyl-[acp] + NADPH + H+ (R04566, EC 1.1.1.100). Catalysed by 3-oxoacyl-[acyl-carrier protein] reductase: fabG, D0C16_04330.
23) (3R)-3-Hydroxytetradecanoyl-[acyl-carrier protein] <=> trans-Tetradec-2-enoyl-[acp]. (3R)-3-Hydroxytetradecanoyl-[acyl-carrier protein] <=> trans-Tetradec-2-enoyl-[acp] + H2O (R04568, EC 4.2.1.59). Catalysed by 3-hydroxyacyl-[acyl-carrier protein] dehydratase / trans-2-decenoyl-[acyl-carrier protein] isomerase: fabA; 3-hydroxyacyl-[acyl-carrier-protein] dehydratase: fabZ.
24) trans-Tetradec-2-enoyl-[acp] <=> Tetradecanoyl-[acp]. Tetradecanoyl-[acp] + NAD+ <=> trans-Tetradec-2-enoyl-[acp] + NADH + H+ (R04966, EC 1.3.1.9). Catalysed by enoyl-[acyl-carrier protein] reductase / trans-2-enoyl-CoA reductase (NAD+): D0C16_07165.
25) Tetradecanoyl-[acp] + Malonyl-[acyl-carrier protein] <=> 3-Oxohexadecanoyl-[acp]. Tetradecanoyl-[acp] + Malonyl-[acyl-carrier protein] <=> 3-Oxohexadecanoyl-[acp] + CO2 + Acyl-carrier protein (R04968, EC 2.3.1.179, 2.3.1.41). Catalysed by 3-oxoacyl-[acyl-carrier-protein] synthase I: D0C16_12695, D0C16_16335, D0C16_19980; 3-oxoacyl-[acyl-carrier-protein] synthase II: fabF, D0C16_16320.
26) 3-Oxohexadecanoyl-[acp] <=> (3R)-3-Hydroxypalmitoyl-[acyl-carrier protein]. (3R)-3-Hydroxypalmitoyl-[acyl-carrier protein] + NADP+ <=> 3-Oxohexadecanoyl-[acp] + NADPH + H+ (R04543, EC 1.1.1.100). Catalysed by 3-oxoacyl-[acyl-carrier protein] reductase: fabG, D0C16_04330.
27) (3R)-3-Hydroxypalmitoyl-[acyl-carrier protein] <=> trans-Hexadec-2-enoyl-[acp]. (3R)-3-Hydroxypalmitoyl-[acyl-carrier protein] <=> trans-Hexadec-2-enoyl-[acp] + H2O (R04544, EC 4.2.1.59). Catalysed by 3-hydroxyacyl-[acyl-carrier protein] dehydratase / trans-2-decenoyl-[acyl-carrier protein] isomerase: fabA; 3-hydroxyacyl-[acyl-carrier-protein] dehydratase: fabZ.
28) trans-Hexadec-2-enoyl-[acp] <=> Hexadecanoyl-[acp]. Hexadecanoyl-[acp] + NAD+ <=> trans-Hexadec-2-enoyl-[acp] + NADH + H+ (R04969, EC 1.3.1.9). Catalysed by enoyl-[acyl-carrier protein] reductase / trans-2-enoyl-CoA reductase (NAD+): D0C16_07165.

beta-Oxidation (module M00087, complete in this genome)
1) Palmitoyl-CoA <=> trans-Hexadec-2-enoyl-CoA. Palmitoyl-CoA + FAD <=> trans-Hexadec-2-enoyl-CoA + FADH2 (R01279, EC 1.3.99.-). Catalysed by acyl-CoA dehydrogenase: D0C16_15975.
2) trans-Hexadec-2-enoyl-CoA <=> (S)-3-Hydroxyhexadecanoyl-CoA. (S)-3-Hydroxyhexadecanoyl-CoA <=> trans-Hexadec-2-enoyl-CoA + H2O (R04738, EC 4.2.1.17). Catalysed by 3-hydroxyacyl-CoA dehydrogenase / enoyl-CoA hydratase / 3-hydroxybutyryl-CoA epimerase / enoyl-CoA isomerase: fadB (D0C16_02585).
3) (S)-3-Hydroxyhexadecanoyl-CoA <=> 3-Oxopalmitoyl-CoA. (S)-3-Hydroxyhexadecanoyl-CoA + NAD+ <=> 3-Oxopalmitoyl-CoA + NADH + H+ (R04737, EC 1.1.1.35). Catalysed by 3-hydroxyacyl-CoA dehydrogenase / enoyl-CoA hydratase / 3-hydroxybutyryl-CoA epimerase / enoyl-CoA isomerase: fadB.
4) 3-Oxopalmitoyl-CoA <=> Tetradecanoyl-CoA + Acetyl-CoA. Tetradecanoyl-CoA + Acetyl-CoA <=> CoA + 3-Oxopalmitoyl-CoA (R03991, EC 2.3.1.16). Catalysed by acetyl-CoA acyltransferase: fadA (D0C16_02590), D0C16_12895.
5) Tetradecanoyl-CoA <=> trans-Tetradec-2-enoyl-CoA. Tetradecanoyl-CoA + FAD <=> trans-Tetradec-2-enoyl-CoA + FADH2 (R03990, EC 1.3.99.-). Catalysed by acyl-CoA dehydrogenase: D0C16_15975.
6) trans-Tetradec-2-enoyl-CoA <=> (S)-3-Hydroxytetradecanoyl-CoA. (S)-3-Hydroxytetradecanoyl-CoA <=> trans-Tetradec-2-enoyl-CoA + H2O (R04740, EC 4.2.1.17). Catalysed by 3-hydroxyacyl-CoA dehydrogenase / enoyl-CoA hydratase / 3-hydroxybutyryl-CoA epimerase / enoyl-CoA isomerase: fadB.
7) (S)-3-Hydroxytetradecanoyl-CoA <=> 3-Oxotetradecanoyl-CoA. (S)-3-Hydroxytetradecanoyl-CoA + NAD+ <=> 3-Oxotetradecanoyl-CoA + NADH (R04739, EC 1.1.1.35). Catalysed by 3-hydroxyacyl-CoA dehydrogenase / enoyl-CoA hydratase / 3-hydroxybutyryl-CoA epimerase / enoyl-CoA isomerase: fadB.
8) 3-Oxotetradecanoyl-CoA <=> Lauroyl-CoA + Acetyl-CoA. Lauroyl-CoA + Acetyl-CoA <=> CoA + 3-Oxotetradecanoyl-CoA (R03858, EC 2.3.1.16). Catalysed by acetyl-CoA acyltransferase: fadA, D0C16_12895.
9) Lauroyl-CoA <=> 2-trans-Dodecenoyl-CoA. Lauroyl-CoA + FAD <=> 2-trans-Dodecenoyl-CoA + FADH2 (R03857, EC 1.3.99.-). Catalysed by acyl-CoA dehydrogenase: D0C16_15975.
10) 2-trans-Dodecenoyl-CoA <=> (S)-3-Hydroxydodecanoyl-CoA. (S)-3-Hydroxydodecanoyl-CoA <=> 2-trans-Dodecenoyl-CoA + H2O (R04170, EC 4.2.1.17). Catalysed by 3-hydroxyacyl-CoA dehydrogenase / enoyl-CoA hydratase / 3-hydroxybutyryl-CoA epimerase / enoyl-CoA isomerase: fadB.
11) (S)-3-Hydroxydodecanoyl-CoA <=> 3-Oxododecanoyl-CoA. (S)-3-Hydroxydodecanoyl-CoA + NAD+ <=> 3-Oxododecanoyl-CoA + NADH + H+ (R04741, EC 1.1.1.35). Catalysed by 3-hydroxyacyl-CoA dehydrogenase / enoyl-CoA hydratase / 3-hydroxybutyryl-CoA epimerase / enoyl-CoA isomerase: fadB.
12) 3-Oxododecanoyl-CoA <=> Decanoyl-CoA + Acetyl-CoA. Decanoyl-CoA + Acetyl-CoA <=> CoA + 3-Oxododecanoyl-CoA (R04742, EC 2.3.1.16). Catalysed by acetyl-CoA acyltransferase: fadA, D0C16_12895.
13) Decanoyl-CoA <=> trans-Dec-2-enoyl-CoA. Decanoyl-CoA + FAD <=> trans-Dec-2-enoyl-CoA + FADH2 (R04754, EC 1.3.99.-). Catalysed by acyl-CoA dehydrogenase: D0C16_15975.
14) trans-Dec-2-enoyl-CoA <=> (S)-Hydroxydecanoyl-CoA. (S)-Hydroxydecanoyl-CoA <=> trans-Dec-2-enoyl-CoA + H2O (R04744, EC 4.2.1.17). Catalysed by 3-hydroxyacyl-CoA dehydrogenase / enoyl-CoA hydratase / 3-hydroxybutyryl-CoA epimerase / enoyl-CoA isomerase: fadB.
15) (S)-Hydroxydecanoyl-CoA <=> 3-Oxodecanoyl-CoA. Reaction R04743. No gene is listed for this step.
16) 3-Oxodecanoyl-CoA <=> Octanoyl-CoA + Acetyl-CoA. Octanoyl-CoA + Acetyl-CoA <=> CoA + 3-Oxodecanoyl-CoA (R03778, EC 2.3.1.16). Catalysed by acetyl-CoA acyltransferase: fadA, D0C16_12895.
17) Octanoyl-CoA <=> trans-Oct-2-enoyl-CoA. Octanoyl-CoA + FAD <=> trans-Oct-2-enoyl-CoA + FADH2 (R03777, EC 1.3.99.-). Catalysed by acyl-CoA dehydrogenase: D0C16_15975.
18) trans-Oct-2-enoyl-CoA <=> (S)-3-Hydroxyoctanoyl-CoA. (S)-3-Hydroxyoctanoyl-CoA <=> trans-Oct-2-enoyl-CoA + H2O (R04746, EC 4.2.1.17). Catalysed by 3-hydroxyacyl-CoA dehydrogenase / enoyl-CoA hydratase / 3-hydroxybutyryl-CoA epimerase / enoyl-CoA isomerase: fadB.
19) (S)-3-Hydroxyoctanoyl-CoA <=> 3-Oxooctanoyl-CoA. (S)-3-Hydroxyoctanoyl-CoA + NAD+ <=> 3-Oxooctanoyl-CoA + NADH + H+ (R04745, EC 1.1.1.35). Catalysed by 3-hydroxyacyl-CoA dehydrogenase / enoyl-CoA hydratase / 3-hydroxybutyryl-CoA epimerase / enoyl-CoA isomerase: fadB.
20) 3-Oxooctanoyl-CoA <=> Hexanoyl-CoA + Acetyl-CoA. Hexanoyl-CoA + Acetyl-CoA <=> CoA + 3-Oxooctanoyl-CoA (R04747, EC 2.3.1.16). Catalysed by acetyl-CoA acyltransferase: fadA, D0C16_12895.
21) Hexanoyl-CoA <=> trans-Hex-2-enoyl-CoA. Hexanoyl-CoA + FAD <=> trans-Hex-2-enoyl-CoA + FADH2 (R04751, EC 1.3.99.-). Catalysed by acyl-CoA dehydrogenase: D0C16_15975.
22) trans-Hex-2-enoyl-CoA <=> (S)-Hydroxyhexanoyl-CoA. (S)-Hydroxyhexanoyl-CoA <=> trans-Hex-2-enoyl-CoA + H2O (R04749, EC 4.2.1.17). Catalysed by 3-hydroxyacyl-CoA dehydrogenase / enoyl-CoA hydratase / 3-hydroxybutyryl-CoA epimerase / enoyl-CoA isomerase: fadB.
23) (S)-Hydroxyhexanoyl-CoA <=> 3-Oxohexanoyl-CoA. (S)-Hydroxyhexanoyl-CoA + NAD+ <=> 3-Oxohexanoyl-CoA + NADH + H+ (R04748, EC 1.1.1.35). Catalysed by 3-hydroxyacyl-CoA dehydrogenase / enoyl-CoA hydratase / 3-hydroxybutyryl-CoA epimerase / enoyl-CoA isomerase: fadB.
24) 3-Oxohexanoyl-CoA <=> Butanoyl-CoA + Acetyl-CoA. Acetyl-CoA + Butanoyl-CoA <=> CoA + 3-Oxohexanoyl-CoA (R01177, EC 2.3.1.16). Catalysed by acetyl-CoA acyltransferase: fadA, D0C16_12895.
25) Butanoyl-CoA <=> Crotonoyl-CoA. Butanoyl-CoA + FAD <=> FADH2 + Crotonoyl-CoA (R01175, EC 1.3.99.-). Catalysed by acyl-CoA dehydrogenase: D0C16_15975.
26) Crotonoyl-CoA <=> (S)-3-Hydroxybutanoyl-CoA. (S)-3-Hydroxybutanoyl-CoA <=> Crotonoyl-CoA + H2O (R03026, EC 4.2.1.17). Catalysed by 3-hydroxyacyl-CoA dehydrogenase / enoyl-CoA hydratase / 3-hydroxybutyryl-CoA epimerase / enoyl-CoA isomerase: fadB.
27) (S)-3-Hydroxybutanoyl-CoA <=> Acetoacetyl-CoA. (S)-3-Hydroxybutanoyl-CoA + NAD+ <=> Acetoacetyl-CoA + NADH + H+ (R01975, EC 1.1.1.35). Catalysed by 3-hydroxyacyl-CoA dehydrogenase / enoyl-CoA hydratase / 3-hydroxybutyryl-CoA epimerase / enoyl-CoA isomerase: fadB.
28) Acetoacetyl-CoA <=> Acetyl-CoA. 2 Acetyl-CoA <=> CoA + Acetoacetyl-CoA (R00238, EC 2.3.1.16). Catalysed by acetyl-CoA acyltransferase: fadA, D0C16_12895.

Citrate cycle (TCA cycle, Krebs cycle) (module M00009, complete in this genome)
1) Acetyl-CoA + Oxaloacetate <=> Citrate. Citrate + CoA <=> Acetyl-CoA + H2O + Oxaloacetate (R00351, EC 2.3.3.1). Catalysed by citrate synthase: gltA (D0C16_01795).
2) Citrate <=> Isocitrate. Citrate <=> cis-Aconitate + H2O (R01325, EC 4.2.1.3). Catalysed by aconitate hydratase 2 / 2-methylisocitrate dehydratase: acnB (D0C16_04730). Then: Isocitrate <=> cis-Aconitate + H2O (R01900, EC 4.2.1.3). Catalysed by aconitate hydratase 2 / 2-methylisocitrate dehydratase: acnB. Alternatively: Citrate <=> Isocitrate (R01324, EC 4.2.1.3). Catalysed by aconitate hydratase 2 / 2-methylisocitrate dehydratase: acnB.
3) Isocitrate <=> 2-Oxoglutarate. Isocitrate + NADP+ <=> Oxalosuccinate + NADPH + H+ (R01899, EC 1.1.1.42). Catalysed by isocitrate dehydrogenase: D0C16_23685. Then: Oxalosuccinate <=> 2-Oxoglutarate + CO2 (R00268, EC 1.1.1.42). Catalysed by isocitrate dehydrogenase: D0C16_23685. Alternatively: Isocitrate + NADP+ <=> 2-Oxoglutarate + CO2 + NADPH + H+ (R00267, EC 1.1.1.42). Catalysed by isocitrate dehydrogenase: D0C16_23685. Alternatively: Isocitrate + NAD+ <=> 2-Oxoglutarate + CO2 + NADH + H+ (R00709, EC 1.1.1.41). Catalysed by isocitrate dehydrogenase (NAD+): D0C16_04400.
4) 2-Oxoglutarate + Enzyme N6-(lipoyl)lysine => [Dihydrolipoyllysine-residue succinyltransferase] S-succinyldihydrolipoyllysine. 2-Oxoglutarate + Thiamin diphosphate <=> 3-Carboxy-1-hydroxypropyl-ThPP + CO2 (R00621, EC 1.2.4.2). Catalysed by 2-oxoglutarate dehydrogenase E1 component: D0C16_01820. Then: 3-Carboxy-1-hydroxypropyl-ThPP + Enzyme N6-(lipoyl)lysine <=> [Dihydrolipoyllysine-residue succinyltransferase] S-succinyldihydrolipoyllysine + Thiamin diphosphate (R03316, EC 1.2.4.2). Catalysed by 2-oxoglutarate dehydrogenase E1 component: D0C16_01820. Alternatively: 2-Oxoglutarate + Enzyme N6-(lipoyl)lysine <=> [Dihydrolipoyllysine-residue succinyltransferase] S-succinyldihydrolipoyllysine + CO2 (R01700, EC 1.2.4.2). Catalysed by 2-oxoglutarate dehydrogenase E1 component: D0C16_01820.
5) [Dihydrolipoyllysine-residue succinyltransferase] S-succinyldihydrolipoyllysine => Succinyl-CoA + Enzyme N6-(dihydrolipoyl)lysine. Succinyl-CoA + Enzyme N6-(dihydrolipoyl)lysine <=> CoA + [Dihydrolipoyllysine-residue succinyltransferase] S-succinyldihydrolipoyllysine (R02570, EC 2.3.1.61). Catalysed by 2-oxoglutarate dehydrogenase E2 component (dihydrolipoamide succinyltransferase): D0C16_01825.
6) Enzyme N6-(dihydrolipoyl)lysine <=> Enzyme N6-(lipoyl)lysine. Enzyme N6-(dihydrolipoyl)lysine + NAD+ <=> Enzyme N6-(lipoyl)lysine + NADH + H+ (R07618, EC 1.8.1.4). Catalysed by dihydrolipoyl dehydrogenase: lpdA (D0C16_01830), lpdA (D0C16_18090).
7) Succinyl-CoA <=> Succinate. ATP + Succinate + CoA <=> ADP + Orthophosphate + Succinyl-CoA (R00405, EC 6.2.1.5). Catalysed by succinyl-CoA synthetase alpha subunit: D0C16_01840; succinyl-CoA synthetase beta subunit: D0C16_01835.
8) Succinate <=> Fumarate. Quinone + Succinate <=> Hydroquinone + Fumarate (R02164, EC 1.3.5.1). Catalysed by succinate dehydrogenase flavoprotein subunit: D0C16_01810; succinate dehydrogenase iron-sulfur subunit: D0C16_01815; succinate dehydrogenase cytochrome b subunit: sdhC (D0C16_01800); succinate dehydrogenase membrane anchor subunit: sdhD (D0C16_01805).
9) Fumarate <=> (S)-Malate. (S)-Malate <=> Fumarate + H2O (R01082, EC 4.2.1.2). Catalysed by fumarate hydratase, class I: D0C16_23390; fumarate hydratase, class II: D0C16_01930.
10) (S)-Malate <=> Oxaloacetate. (S)-Malate + NAD+ <=> Oxaloacetate + NADH + H+ (R00342, EC 1.1.1.37). Catalysed by malate dehydrogenase: D0C16_04215.

Tetrahydrofolate biosynthesis, GTP => THF (module M00126, complete in this genome)
1) GTP <=> Formamidopyrimidine nucleoside triphosphate. GTP + H2O <=> Formamidopyrimidine nucleoside triphosphate (R00428, EC 3.5.4.16). Catalysed by GTP cyclohydrolase IA: folE (D0C16_02770).
2) Formamidopyrimidine nucleoside triphosphate <=> 2,5-Diaminopyrimidine nucleoside triphosphate. Formamidopyrimidine nucleoside triphosphate + H2O <=> 2,5-Diaminopyrimidine nucleoside triphosphate + Formate (R05046, EC 3.5.4.16). Catalysed by GTP cyclohydrolase IA: folE.
3) 2,5-Diaminopyrimidine nucleoside triphosphate <=> 2,5-Diamino-6-(5'-triphosphoryl-3',4'-trihydroxy-2'-oxopentyl)-amino-4-oxopyrimidine (R05048, EC 3.5.4.16). Catalysed by GTP cyclohydrolase IA: folE.
4) 2,5-Diamino-6-(5'-triphosphoryl-3',4'-trihydroxy-2'-oxopentyl)-amino-4-oxopyrimidine <=> 7,8-Dihydroneopterin 3'-triphosphate. 7,8-Dihydroneopterin 3'-triphosphate + H2O <=> 2,5-Diamino-6-(5'-triphosphoryl-3',4'-trihydroxy-2'-oxopentyl)-amino-4-oxopyrimidine (R04639, EC 3.5.4.16). Catalysed by GTP cyclohydrolase IA: folE.
5) 7,8-Dihydroneopterin 3'-triphosphate <=> Dihydroneopterin phosphate. Reaction R04638. No gene is listed for this step.
6) Dihydroneopterin phosphate <=> 7,8-Dihydroneopterin. Reaction R04621. No gene is listed for this step.
* Alternative to steps 5-6: 7,8-Dihydroneopterin 3'-triphosphate <=> 7,8-Dihydroneopterin. 7,8-Dihydroneopterin 3'-triphosphate + 3 H2O <=> 7,8-Dihydroneopterin + 3 Orthophosphate (R04620, EC 3.1.3.1). Catalysed by alkaline phosphatase D: D0C16_02325.
7) 7,8-Dihydroneopterin <=> 6-(Hydroxymethyl)-7,8-dihydropterin. 7,8-Dihydroneopterin <=> Glycolaldehyde + 6-(Hydroxymethyl)-7,8-dihydropterin (R03504, EC 4.1.2.25). Catalysed by 7,8-dihydroneopterin aldolase/epimerase/oxygenase: folB (D0C16_12240).
8) 6-(Hydroxymethyl)-7,8-dihydropterin <=> 6-Hydroxymethyl-7,8-dihydropterin diphosphate. ATP + 6-(Hydroxymethyl)-7,8-dihydropterin <=> AMP + 6-Hydroxymethyl-7,8-dihydropterin diphosphate (R03503, EC 2.7.6.3). Catalysed by 2-amino-4-hydroxy-6-hydroxymethyldihydropteridine diphosphokinase: folK (D0C16_12235), folK (D0C16_13725).
9) From the product of step 7: 6-(Hydroxymethyl)-7,8-dihydropterin <=> Dihydropteroate. 6-(Hydroxymethyl)-7,8-dihydropterin + 4-Aminobenzoate <=> Dihydropteroate + H2O (R03066, EC 2.5.1.15). Catalysed by dihydropteroate synthase: folP (D0C16_09345).
10) From the product of step 8: 6-Hydroxymethyl-7,8-dihydropterin diphosphate <=> Dihydropteroate. 6-Hydroxymethyl-7,8-dihydropterin diphosphate + 4-Aminobenzoate <=> Diphosphate + Dihydropteroate (R03067, EC 2.5.1.15). Catalysed by dihydropteroate synthase: folP.
11) Dihydropteroate <=> Dihydrofolate. ATP + Dihydropteroate + L-Glutamate <=> ADP + Orthophosphate + Dihydrofolate (R02237, EC 6.3.2.12, 6.3.2.17). Catalysed by dihydrofolate synthase / folylpolyglutamate synthase: D0C16_06040.
12) Dihydrofolate <=> Tetrahydrofolate. Tetrahydrofolate + NAD+ <=> Dihydrofolate + NADH + H+ (R00936, EC 1.5.1.3). Catalysed by dihydrofolate reductase: D0C16_14475. Alternatively: Tetrahydrofolate + NADP+ <=> Dihydrofolate + NADPH + H+ (R00939, EC 1.5.1.3). Catalysed by dihydrofolate reductase: D0C16_14475.

Pentose phosphate pathway (Pentose phosphate cycle) (module M00004, complete in this genome)
1) beta-D-Glucose 6-phosphate <=> D-Glucono-1,5-lactone 6-phosphate. beta-D-Glucose 6-phosphate + NADP+ <=> D-Glucono-1,5-lactone 6-phosphate + NADPH + H+ (R02736, EC 1.1.1.363, 1.1.1.49). Catalysed by glucose-6-phosphate 1-dehydrogenase: zwf (D0C16_09000). Alternatively: beta-D-Glucose 6-phosphate + NAD+ <=> D-Glucono-1,5-lactone 6-phosphate + NADH + H+ (R10907, EC 1.1.1.363). Catalysed by glucose-6-phosphate 1-dehydrogenase: zwf.
2) D-Glucono-1,5-lactone 6-phosphate <=> 6-Phospho-D-gluconate. D-Glucono-1,5-lactone 6-phosphate + H2O <=> 6-Phospho-D-gluconate (R02035, EC 3.1.1.31). Catalysed by 6-phosphogluconolactonase: pgl (D0C16_08995).
3) 6-Phospho-D-gluconate <=> D-Ribulose 5-phosphate. 6-Phospho-D-gluconate + NADP+ <=> D-Ribulose 5-phosphate + CO2 + NADPH + H+ (R01528, EC 1.1.1.44). Catalysed by 6-phosphogluconate dehydrogenase: gnd (D0C16_20430). Alternatively: 6-Phospho-D-gluconate + NAD+ <=> D-Ribulose 5-phosphate + CO2 + NADH + H+ (R10221, EC 1.1.1.343). Catalysed by 6-phosphogluconate dehydrogenase: gnd.
4) D-Ribulose 5-phosphate <=> D-Xylulose 5-phosphate (R01529, EC 5.1.3.1). Catalysed by ribulose-phosphate 3-epimerase: D0C16_23285.
5) From the product of step 3: D-Ribulose 5-phosphate <=> D-Ribose 5-phosphate. D-Ribose 5-phosphate <=> D-Ribulose 5-phosphate (R01056, EC 5.3.1.6). Catalysed by ribose 5-phosphate isomerase A: rpiA (D0C16_15145).
6) D-Ribose 5-phosphate + D-Xylulose 5-phosphate <=> Sedoheptulose 7-phosphate + D-Glyceraldehyde 3-phosphate. Sedoheptulose 7-phosphate + D-Glyceraldehyde 3-phosphate <=> D-Ribose 5-phosphate + D-Xylulose 5-phosphate (R01641, EC 2.2.1.1). Catalysed by transketolase: tkt (D0C16_15270).
7) Sedoheptulose 7-phosphate + D-Glyceraldehyde 3-phosphate <=> D-Erythrose 4-phosphate + D-Fructose 6-phosphate (R08575, EC 2.2.1.2). Catalysed by transaldolase: tal (D0C16_05165).
8) D-Erythrose 4-phosphate + D-Xylulose 5-phosphate <=> D-Fructose 6-phosphate + D-Glyceraldehyde 3-phosphate. D-Fructose 6-phosphate + D-Glyceraldehyde 3-phosphate <=> D-Erythrose 4-phosphate + D-Xylulose 5-phosphate (R01067, EC 2.2.1.1). Catalysed by transketolase: tkt.
9) D-Fructose 6-phosphate <=> alpha-D-Glucose 6-phosphate. alpha-D-Glucose 6-phosphate <=> D-Fructose 6-phosphate (R13199, EC 5.3.1.9). Catalysed by glucose-6-phosphate isomerase: D0C16_09010.
10) alpha-D-Glucose 6-phosphate <=> beta-D-Glucose 6-phosphate (R02739, EC 5.1.3.15, 5.3.1.9). Catalysed by glucose-6-phosphate 1-epimerase: D0C16_04210; glucose-6-phosphate isomerase: D0C16_09010.

Valine/isoleucine biosynthesis, pyruvate => valine / 2-oxobutanoate => isoleucine (module M00019, complete in this genome)
1) Pyruvate <=> (S)-2-Acetolactate. (S)-2-Acetolactate + CO2 <=> 2 Pyruvate (R00226, EC 2.2.1.6). Catalysed by acetolactate synthase I/II/III large subunit: D0C16_19480, D0C16_21780; acetolactate synthase I/III small subunit: D0C16_19485.
2) (S)-2-Acetolactate <=> 3-Hydroxy-3-methyl-2-oxobutanoic acid (R05071, EC 1.1.1.86). Catalysed by ketol-acid reductoisomerase: D0C16_19515.
3) 3-Hydroxy-3-methyl-2-oxobutanoic acid => (R)-2,3-Dihydroxy-3-methylbutanoate. (R)-2,3-Dihydroxy-3-methylbutanoate + NADP+ <=> 3-Hydroxy-3-methyl-2-oxobutanoic acid + NADPH + H+ (R04440, EC 1.1.1.86). Catalysed by ketol-acid reductoisomerase: D0C16_19515.
* Alternative to steps 2-3: (S)-2-Acetolactate => (R)-2,3-Dihydroxy-3-methylbutanoate. (R)-2,3-Dihydroxy-3-methylbutanoate + NADP+ <=> (S)-2-Acetolactate + NADPH + H+ (R04439, EC 1.1.1.86). Catalysed by ketol-acid reductoisomerase: D0C16_19515.
4) (R)-2,3-Dihydroxy-3-methylbutanoate <=> 3-Methyl-2-oxobutanoic acid. (R)-2,3-Dihydroxy-3-methylbutanoate <=> 3-Methyl-2-oxobutanoic acid + H2O (R04441, EC 4.2.1.9). Catalysed by dihydroxy-acid dehydratase: D0C16_14440.
5) 3-Methyl-2-oxobutanoic acid <=> L-Valine. L-Valine + 2-Oxoglutarate <=> 3-Methyl-2-oxobutanoic acid + L-Glutamate (R01214, EC 2.6.1.42). Catalysed by branched-chain amino acid aminotransferase: ilvE (D0C16_07685), D0C16_14660.
6) New starting compound: 2-Oxobutanoate <=> (S)-2-Aceto-2-hydroxybutanoate. Pyruvate + 2-Oxobutanoate <=> (S)-2-Aceto-2-hydroxybutanoate + CO2 (R08648, EC 2.2.1.6). Catalysed by acetolactate synthase I/II/III large subunit: D0C16_19480, D0C16_21780; acetolactate synthase I/III small subunit: D0C16_19485.
7) (S)-2-Aceto-2-hydroxybutanoate <=> (R)-3-Hydroxy-3-methyl-2-oxopentanoate (R05069, EC 1.1.1.86). Catalysed by ketol-acid reductoisomerase: D0C16_19515.
8) (R)-3-Hydroxy-3-methyl-2-oxopentanoate => (R)-2,3-Dihydroxy-3-methylpentanoate. (R)-2,3-Dihydroxy-3-methylpentanoate + NADP+ <=> (R)-3-Hydroxy-3-methyl-2-oxopentanoate + NADPH + H+ (R05068, EC 1.1.1.86). Catalysed by ketol-acid reductoisomerase: D0C16_19515.
9) (R)-2,3-Dihydroxy-3-methylpentanoate <=> (S)-3-Methyl-2-oxopentanoic acid. (R)-2,3-Dihydroxy-3-methylpentanoate <=> (S)-3-Methyl-2-oxopentanoic acid + H2O (R05070, EC 4.2.1.9). Catalysed by dihydroxy-acid dehydratase: D0C16_14440.
10) (S)-3-Methyl-2-oxopentanoic acid <=> L-Isoleucine. L-Isoleucine + 2-Oxoglutarate <=> (S)-3-Methyl-2-oxopentanoic acid + L-Glutamate (R02199, EC 2.6.1.42). Catalysed by branched-chain amino acid aminotransferase: ilvE, D0C16_14660.

De novo purine biosynthesis, PRPP + glutamine => IMP (module M00048, complete in this genome)
1) 5-Phospho-alpha-D-ribose 1-diphosphate + L-Glutamine <=> 5-Phosphoribosylamine. 5-Phosphoribosylamine + Diphosphate + L-Glutamate <=> L-Glutamine + 5-Phospho-alpha-D-ribose 1-diphosphate + H2O (R01072, EC 2.4.2.14). Catalysed by amidophosphoribosyltransferase: D0C16_06025.
2) 5-Phosphoribosylamine <=> 5'-Phosphoribosylglycinamide. ATP + 5-Phosphoribosylamine + Glycine <=> ADP + Orthophosphate + 5'-Phosphoribosylglycinamide (R04144, EC 6.3.4.13). Catalysed by phosphoribosylamine---glycine ligase: D0C16_22690.
3) 5'-Phosphoribosylglycinamide <=> 5'-Phosphoribosyl-N-formylglycinamide. 10-Formyltetrahydrofolate + 5'-Phosphoribosylglycinamide <=> Tetrahydrofolate + 5'-Phosphoribosyl-N-formylglycinamide (R04325, EC 2.1.2.2). Catalysed by phosphoribosylglycinamide formyltransferase 1: D0C16_00835.
4) 5'-Phosphoribosyl-N-formylglycinamide <=> 2-(Formamido)-N1-(5'-phosphoribosyl)acetamidine. ATP + 5'-Phosphoribosyl-N-formylglycinamide + L-Glutamine + H2O <=> ADP + Orthophosphate + 2-(Formamido)-N1-(5'-phosphoribosyl)acetamidine + L-Glutamate (R04463, EC 6.3.5.3). Catalysed by phosphoribosylformylglycinamidine synthase: D0C16_00060.
5) 2-(Formamido)-N1-(5'-phosphoribosyl)acetamidine <=> Aminoimidazole ribotide. ATP + 2-(Formamido)-N1-(5'-phosphoribosyl)acetamidine <=> ADP + Orthophosphate + Aminoimidazole ribotide (R04208, EC 6.3.3.1). Catalysed by phosphoribosylformylglycinamidine cyclo-ligase: D0C16_00840.
6) Aminoimidazole ribotide <=> 5-Carboxyamino-1-(5-phospho-D-ribosyl)imidazole. ATP + Aminoimidazole ribotide + HCO3- <=> ADP + Orthophosphate + 5-Carboxyamino-1-(5-phospho-D-ribosyl)imidazole (R07404, EC 6.3.4.18). Catalysed by 5-(carboxyamino)imidazole ribonucleotide synthase: D0C16_11160.
7) 5-Carboxyamino-1-(5-phospho-D-ribosyl)imidazole <=> 1-(5-Phospho-D-ribosyl)-5-amino-4-imidazolecarboxylate (R07405, EC 5.4.99.18). Catalysed by 5-(carboxyamino)imidazole ribonucleotide mutase: purE (D0C16_11155).
8) 1-(5-Phospho-D-ribosyl)-5-amino-4-imidazolecarboxylate <=> 1-(5'-Phosphoribosyl)-5-amino-4-(N-succinocarboxamide)-imidazole. ATP + 1-(5-Phospho-D-ribosyl)-5-amino-4-imidazolecarboxylate + L-Aspartate <=> ADP + Orthophosphate + 1-(5'-Phosphoribosyl)-5-amino-4-(N-succinocarboxamide)-imidazole (R04591, EC 6.3.2.6). Catalysed by phosphoribosylaminoimidazole-succinocarboxamide synthase: D0C16_22275.
9) 1-(5'-Phosphoribosyl)-5-amino-4-(N-succinocarboxamide)-imidazole <=> 1-(5'-Phosphoribosyl)-5-amino-4-imidazolecarboxamide. 1-(5'-Phosphoribosyl)-5-amino-4-(N-succinocarboxamide)-imidazole <=> Fumarate + 1-(5'-Phosphoribosyl)-5-amino-4-imidazolecarboxamide (R04559, EC 4.3.2.2). Catalysed by adenylosuccinate lyase: D0C16_01735.
